One subsystem of simplified_wt_putida (SBGlab/PET2PHA), a genome-scale metabolic model of Pseudomonas putida KT2440: 5 reactions and 5 genes.
The model file names no subsystems; reactions are grouped by the subsystem or pathway that their identifiers have in BiGG, VMH, KEGG or MetaCyc, so a group may be only a fragment of its pathway.

reaction | equation | compartment | EC | gene rule | PMID
4 Hydroxyphenylpyruvateoxygen oxidoreductase | O2 + 3 4 Hydroxyphenyl pyruvate -> CO2 + Homogentisate | cytosol | 1.13.11.27 | PP_3433 | -
Homogentisateoxygen 1 2 oxidoreductase decyclizing | O2 + Homogentisate -> H + 4_Maleylacetoacetate | cytosol | 1.13.11.5 | PP_4621 | -
maleylacetoacetate isomerase | 4_Maleylacetoacetate -> 4_Fumarylacetoacetate | cytosol | 5.2.1.2 | PP_4619 | -
fumarylacetoacetase | H2O + 4_Fumarylacetoacetate -> H + Acetoacetate + Fumarate | cytosol | 3.7.1.2 | PP_4620 | -
3 Hydroxy L tyrosine carboxy lyase | H + 3 4 Dihydroxy L phenylalanine -> CO2 + Dopamine | cytosol | 4.1.1.28 | PP_2552 | -

Genes: PP_3433, PP_2552, PP_4620, PP_4621, PP_4619

Subsystem: Tyrosine metabolism